One subsystem of SRR9205655.asm1 (Gibbons-Lab/2021_microbiome_course_data), a genome-scale metabolic model of an organism or community that the file does not name: 18 reactions and 12 genes.
The model file names no subsystems; reactions are grouped by the subsystem or pathway that their identifiers have in BiGG, VMH, KEGG or MetaCyc, so a group may be only a fragment of its pathway.

1. Tetrahydrodipicolinate acetyltransferase, EC 2.3.1.-, 2.3.1.89
   Acetyl-CoA + H2O + 2,3,4,5-Tetrahydrodipicolinate ⇌ N Acetyl L 2 amino 6 oxopimelate + CoA  (cytosol)

2. Acetyl L L diaminopimelate aminotransferase
   N Acetyl L 2 amino 6 oxopimelate + L-Glutamate → N6 Acetyl LL 2 6 diaminopimelate + 2-Oxoglutarate  (cytosol)
   Genes: k141_29_11

3. N6 acetyl LL 2 6 diaminoheptanedioate amidohydrolase
   N6 Acetyl LL 2 6 diaminopimelate + H2O ⇌ LL-2,6-Diaminoheptanedioate + Acetate  (cytosol)

4. Histidinol phosphate transaminase, EC 2.6.1.9
   L-Glutamate + 3-(Imidazol-4-yl)-2-oxopropyl phosphate ⇌ 2-Oxoglutarate + L-Histidinol phosphate  (cytosol)
   Genes: k141_80_62

5. Dihydroxy acid dehydratase  2 3 dihydroxy 3 methylpentanoate
   (R)-2,3-Dihydroxy-3-methylpentanoate → R 2 Oxo 3 methylpentanoate + H2O  (cytosol)
   Genes: k141_118_244

6. Isoleucine dehydrogenase, EC 1.4.1.20, 1.4.1.9
   H2O + L-Isoleucine + NAD+ ⇌ R 2 Oxo 3 methylpentanoate + H+ + NADH + Ammonium  (cytosol)

7. Imidazole glycerol 3 phosphate synthase, EC 2.4.2.-, 4.1.3.-
   L-Glutamine + 5-[(5-phospho-1-deoxyribulos-1-ylamino)methylideneamino]-1-(5-phosphoribosyl)imidazole-4-carboxamide → 5-Amino-1-(5-Phospho-D-ribosyl)imidazole-4-carboxamide + D-erythro-1-(Imidazol-4-yl)glycerol 3-phosphate + L-Glutamate + H+  (cytosol)
   Genes: k141_28_133 or (k141_28_131 and k141_28_133)

8. Imidazoleglycerol phosphate dehydratase, EC 4.2.1.19
   D-erythro-1-(Imidazol-4-yl)glycerol 3-phosphate → H2O + 3-(Imidazol-4-yl)-2-oxopropyl phosphate  (cytosol)
   Genes: k141_80_61

9. Imidazolonepropionase, EC 3.5.2.7
   4-Imidazolone-5-propanoate + H2O → N-Formimidoyl-L-glutamate  (cytosol)
   Genes: k141_104_17

10. L methionine S oxide reductase  trdrd, EC 1.8.4.13, 1.8.4.14
   L Methionine S oxide + Reduced thioredoxin → H2O + L-Methionine + Oxidized thioredoxin  (cytosol)
   Genes: k141_25_51

11. L methionine R oxide  H2O2
   Hydrogen peroxide + L-Methionine → H2O + L methionine R oxide  (cytosol)
   Genes: k141_25_51

12. L methionine R oxide reductase  trdrd
   L methionine R oxide + Reduced thioredoxin → H2O + L-Methionine + Oxidized thioredoxin  (cytosol)
   Genes: k141_25_51

13. Phosphoribosyl AMP cyclohydrolase, EC 3.5.4.19
   H2O + 1-(5-Phosphoribosyl)-AMP → 1-(5-Phosphoribosyl)-5-[(5-phosphoribosylamino)methylideneamino]imidazole-4-carboxamide  (cytosol)
   Genes: k141_28_134

14. 5 deoxyribos 5 ylhomocysteinase, EC 4.4.1.21
   H2O + S-Ribosyl-L-homocysteine → L-Homocysteine + D-Ribose  (cytosol)

15. Sulfinoalanine decarboxylase, EC 4.1.1.15, 4.1.1.29
   L-Cysteate + H+ → CO2 + Taurine  (cytosol)

16. O succinylhomoserine lyase  methanethiol, EC 4.2.99.9
   Methanethiol + O-Succinyl-L-homoserine → H+ + L-Methionine + Succinate  (cytosol)
   Genes: k141_57_29

17. Tryptophanase  L cysteine, EC 4.4.1.1, 4.4.1.28, 4.4.1.8
   L-Cysteine + H2O → Hydrogen sulfide + Ammonium + Pyruvate  (cytosol)
   Genes: k141_51_22

18. 2 keto 4 methylthiobutyrate transamination
   2-keto-4-methylthiobutyrate + L-Aspartate → L-Methionine + Oxaloacetate  (cytosol)
   Genes: k141_38_21

Genes: k141_29_11, k141_118_244, k141_80_62, k141_28_133, k141_28_131, k141_80_61, k141_104_17, k141_25_51, k141_28_134, k141_57_29, k141_51_22, k141_38_21

Subsystem: Amino acids and related molecules